Riboflavin metabolism in Mediterraneibacter faecis
Subsystem of 592978.41 (emmamglass/ProbioticsAndWomensHealth), a genome-scale metabolic model of Mediterraneibacter faecis. It holds 4 reactions and 11 genes.
The model file names no subsystems; reactions are grouped by the subsystem or pathway that their identifiers have in BiGG, VMH, KEGG or MetaCyc, so a group may be only a fragment of its pathway.
The model names genes by KEGG entries, such as vil:CFK37_00655. These are probably homologs, not this organism's own genes.

reaction | equation | compartment | EC | gene rule | PMID
rxn31834_c: 5-amino-6-(5-phosphoribitylamino)uracil phosphatase | 5-Amino-6--5-phosphoribitylaminouracil + H2O → 4--1-D-Ribitylamino-5-aminouracil + Phosphate | cytosol | 3.1.3.-, 3.1.3.104 | vil:CFK37_00655 or vhl:BME96_13595 or bst:GYO_3944 or sje:AAV35_001515 or erm:EYR00_04730 or trz:GWP43_13815 or bacq:DOE78_13135 or vig:BKP57_17365 | -
rxn32424_c: ATP:riboflavin 5'-phosphotransferase | Riboflavin + ATP ⇌ ADP + FMN | cytosol | 2.7.1.26 | rto:RTO_19550 or sbr:SY1_23010 or fpla:A4U99_08190 | -
rxn33129_c: ATP:FMN adenylyltransferase | ATP + FMN → PPi + FAD | cytosol | 2.7.7.2 | rto:RTO_19550 or sbr:SY1_23010 or fpla:A4U99_08190 | -
rxn38689_c: Fmn Hydrolase | H2O + FMN → Phosphate + H+ + Riboflavin | cytosol | 3.1.3.-, 3.1.3.102, 3.1.3.2 | erm:EYR00_04730 | -

Genes: vil:CFK37_00655, vhl:BME96_13595, bst:GYO_3944, sje:AAV35_001515, erm:EYR00_04730, trz:GWP43_13815, bacq:DOE78_13135, vig:BKP57_17365, rto:RTO_19550, sbr:SY1_23010, fpla:A4U99_08190